Lactobacillus plantarum strain RI-513 (Tjmoutinho/Lactobacillus): Alanine, aspartate and glutamate metabolism
Organism: Lactiplantibacillus plantarum
14 reactions and 20 genes.
The model file names no subsystems; reactions are grouped by the subsystem or pathway that their identifiers have in BiGG, VMH, KEGG or MetaCyc, so a group may be only a fragment of its pathway.

1. Succinate-semialdehyde:NADP+ oxidoreductase, EC 1.2.1.16, 1.2.1.79
   H2O + NADP + 4-Oxobutanoate → NADPH + Succinate + 2 H+  (cytosol)
   Genes: 1590_._382_._peg_._2362

2. N-Acetyl-L-aspartate amidohydrolase, EC 3.5.1.15
   H2O + N-Acetyl-L-aspartate ⇌ Acetate + L-Aspartate  (cytosol)
   Genes: 1590_._382_._peg_._495

3. L-aspartate:L-glutamine amido-ligase (AMP-forming), EC 6.3.5.4
   H2O + ATP + L-Aspartate + L-Glutamine → PPi + AMP + L-Glutamate + 2 H+ + L-Asparagine  (cytosol)
   Genes: 1590_._382_._peg_._2367 or 1590_._382_._peg_._961

4. L-Glutamate:ammonia ligase (ADP-forming), EC 6.3.1.2
   ATP + NH3 + L-Glutamate → ADP + Phosphate + L-Glutamine + H+  (cytosol)
   Genes: 1590_._382_._peg_._368

5. L-Glutamate:NADP+ oxidoreductase (deaminating), EC 1.4.1.3, 1.4.1.4
   H2O + NADP + L-Glutamate ⇌ NADPH + NH3 + 2-Oxoglutarate + H+  (cytosol)
   Genes: 1590_._382_._peg_._2701

6. L-Aspartate:2-oxoglutarate aminotransferase, EC 2.6.1.1
   2-Oxoglutarate + L-Aspartate ⇌ L-Glutamate + Oxaloacetate  (cytosol)
   Genes: 1590_._382_._peg_._1054 or 1590_._382_._peg_._130 or 1590_._382_._peg_._132 or 1590_._382_._peg_._1783 or 1590_._382_._peg_._1784 or 1590_._382_._peg_._2225 or 1590_._382_._peg_._3079

7. L-glutamate 1-carboxy-lyase (4-aminobutanoate-forming), EC 4.1.1.15
   L-Glutamate + H+ → CO2 + GABA  (cytosol)
   Genes: 1590_._382_._peg_._340

8. L-Asparagine amidohydrolase, EC 3.5.1.1, 3.5.1.38
   H2O + L-Asparagine → NH3 + L-Aspartate  (cytosol)
   Genes: 1590_._382_._peg_._1507

9. L-Aspartate:ammonia ligase (AMP-forming), EC 6.3.1.1, 6.3.5.4
   ATP + NH3 + L-Aspartate → PPi + AMP + 2 H+ + L-Asparagine  (cytosol)
   Genes: 1590_._382_._peg_._981

10. L-Citrulline:L-aspartate ligase (AMP-forming), EC 6.3.4.5
   ATP + L-Aspartate + Citrulline ⇌ PPi + AMP + 2 H+ + L-Argininosuccinate  (cytosol)
   Genes: 1590_._382_._peg_._2094

11. 2-(Nomega-L-arginino)succinate arginine-lyase (fumarate-forming), EC 4.3.2.1
   L-Argininosuccinate ⇌ L-Arginine + Fumarate  (cytosol)
   Genes: 1590_._382_._peg_._2093

12. L-Aspartate ammonia-lyase, EC 3.5.1.38, 4.3.1.1
   L-Aspartate ⇌ NH3 + Fumarate  (cytosol)
   Genes: 1590_._382_._peg_._2640

13. Succinate-semialdehyde:NAD+ oxidoreductase, EC 1.2.1.16, 1.2.1.24
   H2O + NAD + 4-Oxobutanoate → NADH + Succinate + 2 H+  (cytosol)
   Genes: 1590_._382_._peg_._2362

14. Carbon-dioxide:ammonia ligase (ADP-forming,carbamate-phosphorylating), EC 6.3.4.16, 6.3.4.16-
   H2O + 2 ATP + CO2 + NH3 ⇌ 2 ADP + Phosphate + 3 H+ + Carbamoylphosphate  (cytosol)
   Genes: 1590_._382_._peg_._165

Genes: 1590_._382_._peg_._2362, 1590_._382_._peg_._2367, 1590_._382_._peg_._961, 1590_._382_._peg_._2093, 1590_._382_._peg_._495, 1590_._382_._peg_._981, 1590_._382_._peg_._368, 1590_._382_._peg_._165, 1590_._382_._peg_._2701, 1590_._382_._peg_._1054, 1590_._382_._peg_._130, 1590_._382_._peg_._132, 1590_._382_._peg_._1783, 1590_._382_._peg_._1784, 1590_._382_._peg_._2225, 1590_._382_._peg_._3079, 1590_._382_._peg_._340, 1590_._382_._peg_._2094, 1590_._382_._peg_._1507, 1590_._382_._peg_._2640